palmitate biosynthesis II (bacteria and plants) in Dorea longicatena DSM 13814
Subsystem of Generated by homology with MetaCyc database (JunGeng/Microbiota-D3), a genome-scale metabolic model of Dorea longicatena DSM 13814. It holds 9 reactions and 5 genes.

1. (R)-3-hydroxypalmitoyl-[acyl-carrier-protein]:NADP+ oxidoreductase;(R)-3-hydroxypalmitoyl-[acp] reductase, EC 2.3.1.86, 2.3.1.85, 1.1.1.100
   3-oxohexadecanoyl-acp + NADPH + H+ -> NADP+ + O-(S-3R-hydroxyhexadecanoylpantetheine-4'-phosphoryl)-L-serine residue  (system)
   Genes: NQ508_RS13045

2. crotonyl-[acyl-carrier-protein] reductase (NADH);crotonyl-[acp] reductase, EC 1.3.1.9
   Crotonyl-ACPs + NADH + H+ -> Butyryl-ACP + NAD+  (system)
   Genes: fabK

3. (R)-3-hydroxyhexanoyl-[acyl-carrier-protein]:NADP+ oxidoreductase;(R)-3-hydroxyhexanoyl-[acp] reductase, EC 2.3.1.86, 2.3.1.85, 1.1.1.100
   3-Oxohexanoyl-[acp] + NADPH + H+ -> NADP+ + D-3-Hydroxyhexanoyl-[acp]  (system)
   Genes: NQ508_RS13045

4. acetoacetyl-[acp] reductase;acetoacyl-[acp] reductase;acetoacetyl-[acyl-carrier-protein]:NADPH+ oxidoreductase;acetoacetyl-[acyl-carrier protein] reductase;3-oxoacyl-[acyl-carrier-protein] reductase, EC 2.3.1.86, 2.3.1.85, 1.1.1.100
   Acetoacetyl-ACP + NADPH + H+ -> Beta-3-hydroxybutyryl-ACPs + NADP+  (system)
   Genes: ymfI or NQ508_RS13045 or WP_130096247.1

5. (R)-3-hydroxydodecanoyl-[acp] reductase;(R)-3-hydroxydodecanoyl-[acyl-carrier-protein]:NADP+ oxidoreductase, EC 2.3.1.86, 2.3.1.85, 1.1.1.100
   3-oxododecanoyl-acp + NADPH + H+ -> NADP+ + D-3-Hydroxydodecanoyl-[acp]  (system)
   Genes: NQ508_RS13045

6. (R)-3-hydroxydecanoyl-[acp] reductase;(R)-3-hydroxydecanoyl-[acyl-carrier-protein]:NADP+ oxidoreductase, EC 2.3.1.86, 2.3.1.85, 1.1.1.100
   3-oxodecanoyl-acp + NADPH + H+ -> (R)-3-Hydroxydecanoyl-[acyl-carrier protein] + NADP+  (system)
   Genes: NQ508_RS13045

7. (R)3-hydroxydecenoyl-[acp]-[acyl-carrier protein]hydro-lyase (trans-Delta2-decenoyl-[acyl-carrier-protein]-forming);(R)-3-hydroxydecanoyl-[acp] dehydratase;(3R)-3-hydroxydecanoyl-[acyl-carrier protein] dehydratase;3-hydroxydecanoyl-[acp] dehydrase;(3R)-3-hydroxydecanoyl-[acp] dehydratase;3-hydroxydecanoyl-[acyl-carrier-protein] dehydratase, EC 2.3.1.86, 2.3.1.85, 4.2.1.59
   (R)-3-Hydroxydecanoyl-[acyl-carrier protein] -> O-(S-2E-decenoylpantetheine-4'-phosphoryl)-L-serine residue + H2O  (system)
   Genes: fabZ

8. (R)-3-hydroxyoctanoyl-[acyl-carrier-protein]:NADP+ oxidoreductase;(R)-3-hydroxyoctanoyl-[acp] reductase, EC 2.3.1.86, 2.3.1.85, 1.1.1.100
   3-oxooctanoyl-acp + NADPH + H+ -> 3-Hydroxy-octanoyl-ACPs + NADP+  (system)
   Genes: NQ508_RS13045

9. (R)-3-hydroxymyristoyl-[acp] reductase;(R)-3-hydroxymyristoyl-[acyl-carrier-protein]:NADP+ oxidoreductase, EC 2.3.1.86, 2.3.1.85, 1.1.1.100
   3-oxotetradecanoyl-acp + NADPH + H+ -> NADP+ + HMA  (system)
   Genes: NQ508_RS13045